Pseudomonas_aeruginosa_W25637_SEED_model (liaochen1988/Source_code_for_Pseudomonas_Metabolomics_Paper): Tryptophan metabolism
Organism: Pseudomonas aeruginosa
10 reactions and 9 genes.
The model file names no subsystems; reactions are grouped by the subsystem or pathway that their identifiers have in BiGG, VMH, KEGG or MetaCyc, so a group may be only a fragment of its pathway.

1. 5-Hydroxykynurenamine decarboxy-lyase, EC 4.1.1.28
   CO2 + 5-Hydroxykynurenamine ⇌ H+ + 5-Hydroxykynurenine  (cytosol_0)
   Genes: fig|287.6634.peg.1425

2. 3-Hydroxy-L-kynurenine hydrolase, EC 3.7.1.3
   H2O + 3-Hydroxy-L-kynurenine → L-Alanine + H+ + 3-Hydroxyanthranilate  (cytosol_0)
   Genes: fig|287.6634.peg.4720

3. L-Tryptophan decarboxy-lyase, EC 4.1.1.105, 4.1.1.28
   L-Tryptophan + H+ → CO2 + Tryptamine  (cytosol_0)
   Genes: fig|287.6634.peg.1425

4. rxn03366, EC 1.2.1.-
   H2O + NADP + 5-(2'-Formylethyl)-4,6-dihydroxypicolinate ⇌ NADPH + 2 H+ + 5-(2'-Carboxyethyl)-4,6-dihydroxypicolinate  (cytosol_0)
   Genes: fig|287.6634.peg.2058

5. rxn03365, EC 1.2.1.-
   H2O + NAD + 5-(2'-Formylethyl)-4,6-dihydroxypicolinate ⇌ NADH + 2 H+ + 5-(2'-Carboxyethyl)-4,6-dihydroxypicolinate  (cytosol_0)
   Genes: fig|287.6634.peg.2058

6. 2 oxoadipate dehydrogenase complex, EC 1.2.4.2, 1.8.1.4, 2.3.1.61
   NAD + CoA + H+ + 2-Oxoadipate ⇌ NADH + CO2 + Glutaryl-CoA  (cytosol_0)
   Genes: fig|287.6634.peg.6726

7. 5-Hydroxy-L-tryptophan decarboxy-lyase, EC 4.1.1.28
   H+ + 5-Hydroxy-L-tryptophan ⇌ CO2 + Serotonin  (cytosol_0)
   Genes: fig|287.6634.peg.1425

8. Indole-3-acetamide amidohydrolase, EC 3.5.1.4
   H2O + Indole-3-acetamide → NH3 + Indoleacetate  (cytosol_0)
   Genes: fig|287.6634.peg.1306 or fig|287.6634.peg.1737 or fig|287.6634.peg.1516

9. L-tryptophan:oxygen 2,3-oxidoreductase (decyclizing), EC 1.13.11.11, 1.13.11.52
   O2 + L-Tryptophan → N-Formylkynurenine  (cytosol_0)
   Genes: fig|287.6634.peg.5316 or fig|287.6634.peg.5316

10. N-Formyl-L-kynurenine amidohydrolase, EC 3.5.1.9
   H2O + N-Formylkynurenine ⇌ Formate + H+ + L-Kynurenine  (cytosol_0)
   Genes: fig|287.6634.peg.4721